Photobacterium profundum SS9 SEED model (ModelSEED/ProjectNotebooks), a genome-scale metabolic model of Photobacterium profundum SS9: subsystems with one or two reactions

Ribitol, Xylitol, Arabitol, Mannitol and Sorbitol utilization
- ATP + D-Lyxulose <=> ADP + D-Xylulose5-phosphate in the cytosol. ATP:D-xylulose 5-phosphotransferase (EC 2.7.1.17), encoded by peg.2696.
- ATP + D-Ribulose <=> ADP + D-Ribulose5-phosphate in the cytosol. ATP:D-ribulose 5-phosphotransferase (EC 2.7.1.16), encoded by peg.776.

Protocatechuate branch of beta-ketoadipate pathway
- H+ + 4-Carboxymuconolactone => CO2 + 3-oxoadipate-enol-lactone in the cytosol. 4-Carboxymuconolactone carboxy-lyase (EC 4.1.1.44), encoded by peg.4235.

Chitin and N-acetylglucosamine utilization
- H2O + Chitobiose <=> 2 N-Acetyl-D-glucosamine in the cytosol. Hexosaminidase (EC 3.2.1.52), encoded by (peg.2741) or (peg.3267) or (peg.3519).
- H2O + N-Acetyl-D-glucosamine 6-phosphate <=> Acetate + D-Glucosamine phosphate in the cytosol. N-Acetyl-D-glucosamine-6-phosphate amidohydrolase (EC 3.5.1.25), encoded by (peg.1121) or (peg.152) or (peg.3264) or (peg.822).

Dihydroxyacetone kinases
- Phosphoenolpyruvate + Glycerone <=> Pyruvate + Glycerone-phosphate in the cytosol. Phosphoenolpyruvate:glycerone phosphotransferase (EC 2.7.1.121), encoded by (peg.231) or (peg.232 and peg.233).

Sucrose utilization
- H2O + Melitose <=> D-Fructose + Melibiose in the cytosol. Raffinose fructohydrolase (EC 3.2.1.26), encoded by peg.33.
- H2O + 6-Phosphosucrose <=> D-glucose-6-phosphate + D-Fructose in the cytosol. Sucrose 6-phosphate fructohydrolase (EC 3.2.1.26), encoded by peg.33.

Maltose and Maltodextrin Utilization
- Acetyl-CoA + Maltose => CoA + Acetyl-maltose in the cytosol. Acetyl-CoA:maltose O-acetyltransferase (EC 2.3.1.79), encoded by (peg.10) or (peg.515) or (peg.995).
- H2O + Maltose <=> 2 D-Glucose in the cytosol. alpha-D-Glucoside glucohydrolase (EC 3.2.1.20), encoded by peg.3988.

Methicillin resistance in Staphylococci
- ATP + meso-2,6-Diaminopimelate + UDP-N-acetylmuramoyl-L-alanyl-D-glutamate => ADP + Phosphate + H+ + UDP-N-acetylmuramoyl-L-alanyl-D-gamma-glutamyl-meso-2-6-diaminopimelate in the cytosol. UDP-N-acetylmuramoyl-L-alanyl-D-glutamate:meso-2,6- (EC 6.3.2.13), encoded by peg.5437.

Xylose utilization
- Xylose <=> D-Lyxulose in the cytosol. D-Xylose ketol-isomerase (EC 5.3.1.5), encoded by peg.2686.

Mannitol Utilization
- NAD + D-mannitol-1-phosphate <=> NADH + H+ + D-fructose-6-phosphate in the cytosol. D-Mannitol-1-phosphate:NAD+ 5-oxidoreductase (EC 1.1.1.17), encoded by peg.383.

Lysine degradation
- L-Lysine <=> L-beta-Lysine in the cytosol. L-Lysine 2,3-aminomutase (EC 5.4.3.2), encoded by peg.5577.

D-Tagatose and Galactitol Utilization
- ATP + D-Tagatose 6-phosphate <=> ADP + D-Tagatose 1,6-biphosphate in the cytosol. ATP:D-tagatose-6-phosphate 1-phosphotransferase (EC 2.7.1.11), encoded by (peg.2457) or (peg.3831).

Fructose utilization
- ATP + D-fructose-1-phosphate <=> ADP + D-fructose-1,6-bisphosphate in the cytosol. ATP:D-fructose-1-phosphate 6-phosphotransferase (EC 2.7.1.56), encoded by peg.3831.

Protein Acetylation and Deacetylation in Bacteria
- ATP + CoA + Acetate + H+ <=> PPi + AMP + Acetyl-CoA in the cytosol. Acetate:CoA ligase (AMP-forming) (EC 6.2.1.1), encoded by peg.5598.

Biphenyl Degradation
- H2O + Oxopent-4-enoate => 4-Hydroxy-2-oxovalerate in the cytosol. 2-oxopent-4-enoate hydratase (EC 4.2.1.80), encoded by peg.679.

Teichoic and lipoteichoic acids biosynthesis
- CTP + Glycerol-3-phosphate <=> PPi + CDPglycerol in the cytosol. CTP:sn-glycerol-3-phosphate cytidylyltransferase (EC 2.7.7.39), encoded by peg.4958.
- H2O + Bactoprenyl diphosphate => Phosphate + H+ + Undecaprenylphosphate in the cytosol. Undecaprenyl-diphosphate phosphohydrolase (EC 3.6.1.27), encoded by peg.2665.

Di-Inositol-Phosphate biosynthesis
- H2O + Inositol 1-phosphate => Phosphate + H+ + L-Inositol in the cytosol. myo-Inositol 1-phosphate phosphahydrolase (EC 3.1.3.25), encoded by peg.2971.

Protection from Reactive Oxygen Species
- 2 O2- => O2 + H2O2 in the cytosol. Superoxide:superoxide oxidoreductase (EC 1.15.1.1), encoded by (peg.4843) or (peg.4852).
- 2 H2O2 => 2 H2O + O2 in the cytosol. hydrogen-peroxide:hydrogen-peroxide oxidoreductase (EC 1.11.1.6), encoded by peg.298.

Threonine anaerobic catabolism gene cluster
- CoA + 2-Oxobutyrate <=> Formate + Propionyl-CoA in the cytosol. Acetyl-CoA:formate C-acetyltransferase (EC 2.3.1.54), encoded by (peg.2782) or (peg.5013).
- ATP + H+ + Propionate <=> ADP + Propionyl phosphate in the cytosol. ATP:acetate phosphotransferase (EC 2.7.2.1), encoded by (peg.5064) or (peg.77).

Hexitol degradation
- ATP + D-fructose-6-phosphate <=> ADP + D-fructose-1,6-bisphosphate in the cytosol. ATP:D-fructose-6-phosphate 1-phosphotransferase (EC 2.7.1.11), encoded by peg.2457.

Calvin-Benson cycle
- Sedoheptulose 1,7-bisphosphate <=> Glycerone-phosphate + D-Erythrose4-phosphate in the cytosol. Sedoheptulose 1,7-bisphosphate D-glyceraldehyde-3-phosphate-lyase (EC 4.1.2.13), encoded by peg.5354.

Glyoxylate bypass
- 4-Hydroxy-2-oxoglutarate <=> Pyruvate + Glyoxalate in the cytosol. 4-Hydroxy-2-oxoglutarate glyoxylate-lyase (EC 4.1.3.16), encoded by (peg.166) or (peg.1853) or (peg.2004) or (peg.3527).
- H2O + Acetyl-CoA + Glyoxalate => CoA + H+ + L-Malate in the cytosol. L-Malate glyoxylate-lyase (CoA-acetylating) (EC 2.3.3.9), encoded by (peg.2961) or (peg.4533).

Pyruvate:ferredoxin oxidoreductase
- CO2 + Acetyl-CoA + H+ + Reducedferredoxin <=> CoA + Pyruvate + Oxidizedferredoxin in the cytosol. rxn05938 (EC 1.2.7.1), encoded by peg.4255.

Lipid A-Ara4N pathway ( Polymyxin resistance )
- H2O + 2 NAD + UDP-glucose <=> 2 NADH + 3 H+ + UDPglucuronate in the cytosol. UDPglucose:NAD+ oxidoreductase (EC 1.1.1.22), encoded by (peg.4928) or (peg.4948).

Glu-tRNA(Gln) transamidation
- ATP + L-Glutamate + H+ + tRNA-Glu => PPi + AMP + L-Glutamyl-tRNA-Glu in the cytosol. L-Glutamate:tRNA(Glu) ligase (AMP-forming) (EC 6.1.1.17), encoded by peg.3107.

Glycolate, glyoxylate interconversions
- H2O + 2-Phosphoglycolate => Phosphate + H+ + Glycolate in the cytosol. 2-Phosphoglycolate phosphohydrolase (EC 3.1.3.18), encoded by peg.2510.

Choline and Betaine Uptake and Betaine Biosynthesis
- H2O + NADP + Betaine aldehyde <=> NADPH + 2 H+ + BET in the cytosol. p-Cumic alcohol:NADP+ oxidoreductase (EC 1.2.1.8), encoded by peg.1867.
- H2O + NAD + Betaine aldehyde <=> NADH + 2 H+ + BET in the cytosol. p-cumic alcohol:NAD+ oxidoreductase (EC 1.2.1.8), encoded by peg.1867.

Chorismate Synthesis
- Chorismate => Prephenate in the cytosol. Chorismate pyruvatemutase (EC 5.4.99.5), encoded by peg.4758 and peg.5257 and peg.5258.

tRNA modification Archaea Henri
- H2O + GTP => Formate + H+ + 7,8-Dihydroneopterin 3'-triphosphate in the cytosol. GTP 7,8-8,9-dihydrolase (EC 3.5.4.16), encoded by peg.4275.

Siderophore enterobactin biosynthesis and ferric enterbactin transport
- H2O + Isochorismate => Pyruvate + 2,3-Dihydro-2,3-dihydroxybenzoate_C7H7O4 in the cytosol. Isochorismate pyruvate-hydrolase (EC 3.3.2.1), encoded by (peg.1947) or (peg.826).
- NAD + 2,3-Dihydro-2,3-dihydroxybenzoate_C7H7O4 <=> NADH + H+ + 2,3-Dihydroxybenzoate in the cytosol. 2,3-dihydro-2,3-dihydroxybenzoate:NAD+ oxidoreductase (EC 1.3.1.28), encoded by peg.1945.

Sucrose Metabolism
- ATP + Glucose-1-phosphate <=> PPi + ADPglucose in the cytosol. ATP:alpha-D-glucose-1-phosphate adenyltransferase (EC 2.7.7.27), encoded by peg.429.
- UTP + Glucose-1-phosphate <=> PPi + UDP-glucose in the cytosol. UTP:alpha-D-glucose-1-phosphate uridylyltransferase (EC 2.7.7.9), encoded by (peg.4913) or (peg.4947).

D-ribose utilization
- ATP + D-Ribose <=> ADP + ribose-5-phosphate in the cytosol. ATP:D-ribose 5-phosphotransferase (EC 2.7.1.15), encoded by peg.1678.
- ribose-5-phosphate <=> D-Ribulose5-phosphate in the cytosol. D-Ribose-5-phosphate ketol-isomerase (EC 5.3.1.6), encoded by peg.5346.

Carotenoids
- Isopentenyldiphosphate + DMAPP => PPi + Geranyldiphosphate in the cytosol. Dimethylallyl-diphosphate:isopentenyl-diphosphate (EC 2.5.1.1), encoded by peg.3033.
- Isopentenyldiphosphate + Geranyldiphosphate => PPi + Farnesyldiphosphate in the cytosol. Geranyl-diphosphate:isopentenyl-diphosphate geranyltrans-transferase (EC 2.5.1.1), encoded by peg.3033.

Fermentations: Lactate
- NAD + D-Lactate <=> NADH + Pyruvate + H+ in the cytosol. (R)-Lactate:NAD+ oxidoreductase (EC 1.1.1.28), encoded by peg.3449.

CMP-N-acetylneuraminate Biosynthesis
- ATP + N-Acetyl-D-mannosamine <=> ADP + N-Acetylmannosamine 6-phosphate in the cytosol. ATP:N-acyl-D-mannosamine 6-phosphotransferase (EC 2.7.1.60), encoded by peg.4541.

One-carbon metabolism by tetrahydropterines
- H2O + 10-Formyltetrahydrofolate => Formate + H+ + Tetrahydrofolate in the cytosol. 10-Formyltetrahydrofolate amidohydrolase (EC 3.5.1.10), encoded by (peg.3304) or (peg.3702).
- ATP + 5-Formyltetrahydrofolate => ADP + Phosphate + 5-10-Methenyltetrahydrofolate in the cytosol. 5-Formyltetrahydrofolate cyclo-ligase (ADP-forming) (EC 6.3.3.2), encoded by peg.5345.

Mannose Metabolism
- D-mannose-6-phosphate <=> D-fructose-6-phosphate in the cytosol. D-Mannose-6-phosphate ketol-isomerase (EC 5.3.1.8), encoded by peg.4987.

N-linked Glycosylation in Bacteria
- UDP-glucose <=> UDP-galactose in the cytosol. UDPglucose 4-epimerase (EC 5.1.3.2), encoded by (peg.1060) or (peg.1140 and peg.1141) or (peg.4351) or (peg.4970).

Polyamine Metabolism
- H2O + 5-Methylthioadenosine <=> Adenine + 5-Methylthio-D-ribose in the cytosol. Methylthioadenosine methylthioribohydrolase (EC 3.2.2.9), encoded by peg.2763.
- H2O + Agmatine => NH3 + N-Carbamoylputrescine in the cytosol. Agmatine iminohydrolase (EC 3.5.3.12), encoded by peg.2039 and peg.2040.

Fructooligosaccharides(FOS) and Raffinose Utilization
- H2O + Melibiose <=> D-Glucose + Galactose in the cytosol. alpha-D-Glucoside glucohydrolase (EC 3.2.1.20), encoded by (peg.20) or (peg.270).

D-galactarate, D-glucarate and D-glycerate catabolism
- ATP + Glycerate <=> ADP + 3-Phosphoglycerate in the cytosol. ATP:(R)-glycerate 3-phosphotransferase (EC 2.7.1.31), encoded by (peg.4529) or (peg.5406).
- NAD + Glycerate <=> NADH + H+ + Tartronate semialdehyde in the cytosol. (R)-Glycerate:NAD+ oxidoreductase (EC 1.1.1.60), encoded by peg.4530.

Catechol branch of beta-ketoadipate pathway
- H2O + 3-oxoadipate-enol-lactone => H+ + 3-Oxoadipate in the cytosol. 4-Carboxymethylbut-3-en-4-olide enol-lactonohydrolase (EC 3.1.1.24), encoded by peg.1077.

Glutathione synthesis
- ATP + L-Glutamate + L-Cysteine => ADP + Phosphate + H+ + gamma-Glutamylcysteine in the cytosol. L-Glutamate:L-cysteine gamma-ligase (ADP-forming) (EC 6.3.2.2), encoded by peg.5283.
- ATP + Glycine + gamma-Glutamylcysteine => ADP + Phosphate + GSH + H+ in the cytosol. gamma-L-Glutamyl-L-cysteine:glycine ligase (ADP-forming) (EC 6.3.2.3), encoded by (peg.1592) or (peg.5362).

Glycerolipid and Glycerophospholipid Metabolism in Bacteria
- NAD + Glycerol <=> NADH + H+ + D-Glyceraldehyde in the cytosol. Glycerol:NAD+ oxidoreductase (EC 1.1.1.1), encoded by (peg.2292) or (peg.3341) or (peg.4794) or (peg.921).
- H2O + NAD + D-Glyceraldehyde <=> NADH + 2 H+ + Glycerate in the cytosol. D-Glyceraldehyde:NAD+ oxidoreductase (EC 1.2.1.3), encoded by (peg.1763) or (peg.2350) or (peg.322) or (peg.922).

Serine-glyoxylate cycle
- Pyruvate + L-Serine <=> L-Alanine + Hydroxypyruvate in the cytosol. L-Serine:pyruvate aminotransferase (EC 2.6.1.51), encoded by peg.5505.
- H2O + 5-10-Methenyltetrahydrofolate <=> H+ + 10-Formyltetrahydrofolate in the cytosol. 5,10-Methenyltetrahydrofolate 5-hydrolase(decyclizing) (EC 3.5.4.9), encoded by (peg.4912) or (peg.5028).

Respiratory dehydrogenases 1
- 2 Cytochrome c3+ + D-Lactate <=> Pyruvate + 2 H+ + 2 Cytochrome c2+ in the cytosol. (R)-Lactate:ferricytochrome-c 2-oxidoreductase (EC 1.1.2.4), encoded by peg.4487.

Trehalose Uptake and Utilization
- H2O + Trehalose 6-phosphate <=> D-Glucose + D-glucose-6-phosphate in the cytosol. alpha,alpha-Trehalose-6-phosphate phosphoglucohydrolase (EC 3.2.1.93), encoded by peg.3466.

Propanediol utilization
- Phosphate + H+ + Propionyl-CoA <=> CoA + Propionyl phosphate in the cytosol. acetyl-CoA:phosphate acetyltransferase (EC 2.3.1.8), encoded by peg.5065.

tRNA processing
- Uracil + ribose-5-phosphate <=> H2O + Pseudouridine 5'-phosphate in the cytosol. Uracil hydro-lyase (adding D-ribose 5-phosphate) (EC 4.2.1.70), encoded by (peg.1101 and peg.2634 and peg.3425 and peg.4755 and peg.4786) or (peg.1101 and peg.2634 and peg.3425 and peg.4755 and peg.5254) or (peg.2634 and peg.3425 and peg.4215 and peg.4755 and peg.4786) or (peg.2634 and peg.3425 and peg.4215 and peg.4755 and peg.5254) or (peg.2841 and peg.4924).

Lysine biosynthesis AAA pathway 2
- H2O + NAD + Saccharopine <=> NADH + 2-Oxoglutarate + L-Lysine + H+ in the cytosol. N6-(L-1,3-Dicarboxypropyl)-L-lysine:NAD+ oxidoreductase (EC 1.5.1.7), encoded by peg.1184.

Succinate dehydrogenase
- FAD + Succinate <=> Fumarate + FADH2 in the cytosol. Succinate:(acceptor) oxidoreductase (EC 1.3.99.1), encoded by (peg.3281 and peg.3282 and peg.3283) or (peg.3284) or (peg.5571 and peg.5572 and peg.5573 and peg.5574).

Entner-Doudoroff Pathway
- H2O + 6-phospho-D-glucono-1-5-lactone <=> H+ + 6-Phospho-D-gluconate in the cytosol. 6-Phospho-D-glucono-1,5-lactone lactonohydrolase (EC 3.1.1.31), encoded by peg.3697.

Terminal cytochrome C oxidases
- O2 + 4 H+ + 4 Cytochrome c2+ <=> 2 H2O + 4 Cytochrome c3+ in the cytosol. Ferrocytochrome-c:oxygen oxidoreductase (EC 1.9.3.1), encoded by (peg.2389 and peg.2390) or (peg.2392) or (peg.408 and peg.409 and peg.410 and peg.411) or (peg.4094 and peg.4095 and peg.4096 and peg.4097).

Glyoxylate Synthesis
- Isocitrate <=> Succinate + Glyoxalate in the cytosol. Isocitrate glyoxylate-lyase (EC 4.1.3.1), encoded by peg.2962.